Glycosphingolipid biosynthesis - ganglio series in Streptococcus gordonii str. Challis substr. CH1
Subsystem of Path2Models BMID000000141237, a genome-scale metabolic model of Streptococcus gordonii str. Challis substr. CH1. It holds 2 reactions and 1 gene.
The model assigns no subsystems; reactions are grouped by the KEGG pathway of their KEGG reaction, so a group may be only a fragment of its pathway. Arrows are two-way because the pipeline did not curate directions.

1. (N-Acetylneuraminyl)-galactosylglucosylceramide N-acetylgalactosaminyltransferase, EC 2.4.1.165, 2.4.1.92
   H(+) + UDP + beta-D-GalNAc-(1->4)-[alpha-Neu5Ac-(2->3)]-beta-D-Gal-(1->4)-beta-D-Glc-(1<->1')-Cer ⇌ UDP-N-acetyl-alpha-D-galactosamine + alpha-N-acetylneuraminyl-(2->3)-alpha-D-galactosyl-(1->4)-beta-D-glucosyl-(1<->1)-ceramide  (intracellular)
   Genes: SGO_0405

2. N-Acetyl-D-galactosaminyl-(N-acetylneuraminyl)-D-galactosyl-D- glucosylceramide N-acetylhexosaminohydrolase, EC 3.2.1.52
   H2O + beta-D-GalNAc-(1->4)-[alpha-Neu5Ac-(2->3)]-beta-D-Gal-(1->4)-beta-D-Glc-(1<->1')-Cer ⇌ N-acetyl-D-galactosamine + alpha-N-acetylneuraminyl-(2->3)-alpha-D-galactosyl-(1->4)-beta-D-glucosyl-(1<->1)-ceramide  (intracellular)
   Genes: SGO_0405